A KEGG organism pathway
Organism: Candidatus Nanosynbacter sp. HMT-352 (Prokaryotes > Bacteria > Bacteria incertae sedis > Nanosynbacter)
The steps and any description are KEGG's general ones. This genome's genes are matched to them by orthology.
Only part of this genome's gene assignments is listed here.

## Reactions
  3'-Phosphoadenylyl sulfate => Adenylyl sulfate. 3'-Phosphoadenylyl sulfate + H2O <=> Adenylyl sulfate + Orthophosphate (R00508, EC 3.1.3.7). Catalysed by bifunctional oligoribonuclease and PAP phosphatase NrnA: LR957_01285.

The pathway described above: Sulfur metabolism - Candidatus Nanosynbacter sp. HMT-352
KEGG pathway nanh00920
Class: Metabolism > Energy metabolism

Sulfur is an essential element for life and the metabolism of organic sulfur compounds plays an important role in the global sulfur cycle. Sulfur occurs in various oxidation states ranging from +6 in sulfate to -2 in sulfide (H2S). Sulfate reduction can occur in both an energy consuming assimilatory pathway and an energy producing dissimilatory pathway. The assimilatory pathway, which is found in a wide range of organisms, produces reduced sulfur compounds for the biosynthesis of S-containing amino acids and does not lead to direct excretion of sulfide. In the dissimilatory pathway, which is restricted to obligatory anaerobic bacterial and archaeal lineages, sulfate (or sulfur) is the terminal electron acceptor of the respiratory chain producing large quantities of inorganic sulfide. Both pathways start from the activation of sulfate by reaction with ATP to form adenylyl sulfate (APS). In the assimilatory pathway APS is converted to 3'-phosphoadenylyl sulfate (PAPS) and then reduced to sulfite, and sulfite is further reduced to sulfide by the assimilatory sulfite reductase. In the dissimilatory pathway APS is directly reduced to sulfite, and sulfite is further reduced to sulfide by the dissimilatory sulfite reductase. The capacity for oxidation of sulfur is quite widespread among bacteria and archaea, comprising phototrophs and chemolithoautotrophs. The SOX (sulfur-oxidation) system is a well-known sulfur oxidation pathway and is found in both photosynthetic and non-photosynthetic sulfur-oxidizing bacteria. Green sulfur bacteria and purple sulfur bacteria carry out anoxygenic photosynthesis with reduced sulfur compounds such as sulfide and elemental sulfur, as well as thiosulfate (in some species with the SOX system), as the electron donor for photoautotrophic growth. In some chemolithoautotrophic sulfur oxidizers (such as Thiobacillus denitrificans), it has been suggested that dissimilatory sulfur reduction enzymes operate in the reverse direction, forming a sulfur oxidation pathway from sulfite to APS and then to sulfate.
